One subsystem of blankName (saracardoso/Metabolic_Models), a genome-scale metabolic model of Homo sapiens: 14 reactions and 4 genes.

- biocytin + H2O => biotin + lysine in the nucleus. MAR07662 (EC 3.5.1.12), encoded by BTD.
- biocytin + H2O => biotin + lysine in the extracellular. MAR07663 (EC 3.5.1.12), encoded by BTD.
- biocytin + H2O => biotin + lysine in the cytosol. MAR07661 (EC 3.5.1.12), encoded by BTD.
- ATP + biotin + H+ => biotinyl-5-AMP + PPi in the cytosol. MAR07668 (EC 6.3.4.9, 6.3.4.10, 6.3.4.11, 6.3.4.15), encoded by HLCS.
- apoC-lys + biotinyl-5-AMP => AMP + apoC-lys_btn + H+ in the cytosol. MAR07670 (EC 6.3.4.9, 6.3.4.10, 6.3.4.11, 6.3.4.15), encoded by HLCS.
- apoC-lys_btn + H2O => MAM00185c + biocytin in the cytosol. MAR07671 (EC 3.4.-.-), no gene assigned.
- MAM00185c + lysine => apoC-lys + H+ + H2O in the cytosol. MAR07669, no gene assigned.
- apoC-lys_btn + ATP + HCO3- => ADP + carboxybiotin-carboxyl-carrier + H+ + Pi in the cytosol. MAR07672 (EC 6.3.4.14), encoded by ACACB or ACACA.
- acetyl-CoA + carboxybiotin-carboxyl-carrier => apoC-lys_btn + malonyl-CoA in the cytosol. MAR07673 (EC 6.4.1.2), encoded by ACACB or ACACA.
- lysine + MAM00185m => H+ + H2O + apoC-lys in the mitochondria. Apocarboxylase Formation, Mitochondrial, no gene assigned.
- apoC-lys + biotinyl-5-AMP => AMP + H+ + apoC-lys_btn in the mitochondria. Holocarboxylase Synthestase (Biotin Protein Ligase), Mitochondrial (EC 3.5.1.12), encoded by HLCS.
- H2O + apoC-lys_btn => MAM00185m + biocytin in the mitochondria. Proteolysis of ApoC-Lys-Biotin, Mitochondrial, no gene assigned.
- H2O + biocytin => lysine + biotin in the mitochondria. Biotinidase (Biotin), Mitochondrial (EC 3.5.1.12), encoded by BTD. PMID 12459313, 15059618.
- ATP + H+ + biotin => PPi + biotinyl-5-AMP in the mitochondria. Biotin-[Acetyl Coenzyme A-Carboxylase] Ligase, Mitochondrial (EC 6.3.4.15), encoded by HLCS. PMID 12459313, 7842009.

Genes: BTD, HLCS, ACACB, ACACA

Subsystem: Biotin metabolism